A KEGG organism pathway
Organism: Mycolicibacterium smegmatis INHR1 (Prokaryotes > Bacteria > Actinomycetota > Mycolicibacterium)
Derived from the reference map by orthology, which does not show that the pathway is active here.

Reaction sequence 1:
1. Acetyl-CoA + Oxaloacetate <=> Citrate. Citrate + CoA <=> Acetyl-CoA + H2O + Oxaloacetate (R00351, EC 2.3.3.1, 2.3.3.5). Catalysed by citrate synthase: LI99_20035, LI99_28050, LI99_28070; 2-methylcitrate synthase: LI99_32855.
2. Citrate <=> Isocitrate. Citrate <=> cis-Aconitate + H2O (R01325, EC 4.2.1.3). Catalysed by aconitate hydratase A / 2-methylisocitrate dehydratase: acnA (LI99_15635). Then: Isocitrate <=> cis-Aconitate + H2O (R01900, EC 4.2.1.3). Catalysed by aconitate hydratase A / 2-methylisocitrate dehydratase: acnA. Alternatively: Citrate <=> Isocitrate (R01324, EC 4.2.1.3). Catalysed by aconitate hydratase A / 2-methylisocitrate dehydratase: acnA.
3. Isocitrate => 2-Oxoglutarate. Isocitrate + NADP+ <=> Oxalosuccinate + NADPH + H+ (R01899, EC 1.1.1.42). Catalysed by isocitrate dehydrogenase: LI99_08265. Then: Oxalosuccinate <=> 2-Oxoglutarate + CO2 (R00268, EC 1.1.1.42). Catalysed by isocitrate dehydrogenase: LI99_08265. Alternatively: Isocitrate + NADP+ <=> 2-Oxoglutarate + CO2 + NADPH + H+ (R00267, EC 1.1.1.42). Catalysed by isocitrate dehydrogenase: LI99_08265.
4. 2-Oxoglutarate + Enzyme N6-(lipoyl)lysine => [Dihydrolipoyllysine-residue succinyltransferase] S-succinyldihydrolipoyllysine. 2-Oxoglutarate + Thiamin diphosphate <=> 3-Carboxy-1-hydroxypropyl-ThPP + CO2 (R00621, EC 1.2.4.2). Catalysed by multifunctional 2-oxoglutarate metabolism enzyme: kgd (LI99_24975). Then: 3-Carboxy-1-hydroxypropyl-ThPP + Enzyme N6-(lipoyl)lysine <=> [Dihydrolipoyllysine-residue succinyltransferase] S-succinyldihydrolipoyllysine + Thiamin diphosphate (R03316, EC 1.2.4.2). Catalysed by multifunctional 2-oxoglutarate metabolism enzyme: kgd. Alternatively: 2-Oxoglutarate + Enzyme N6-(lipoyl)lysine <=> [Dihydrolipoyllysine-residue succinyltransferase] S-succinyldihydrolipoyllysine + CO2 (R01700, EC 1.2.4.2). Catalysed by multifunctional 2-oxoglutarate metabolism enzyme: kgd.
5. [Dihydrolipoyllysine-residue succinyltransferase] S-succinyldihydrolipoyllysine <=> Succinyl-CoA + Enzyme N6-(dihydrolipoyl)lysine. Succinyl-CoA + Enzyme N6-(dihydrolipoyl)lysine <=> CoA + [Dihydrolipoyllysine-residue succinyltransferase] S-succinyldihydrolipoyllysine (R02570, EC 2.3.1.61). Catalysed by multifunctional 2-oxoglutarate metabolism enzyme: kgd.
6. Enzyme N6-(dihydrolipoyl)lysine <=> Enzyme N6-(lipoyl)lysine. Enzyme N6-(dihydrolipoyl)lysine + NAD+ <=> Enzyme N6-(lipoyl)lysine + NADH + H+ (R07618, EC 1.8.1.4). Catalysed by dihydrolipoyl dehydrogenase: LI99_04490.
Alternative to steps 4-5: 2-Oxoglutarate <=> Succinyl-CoA. 2 Reduced ferredoxin + Succinyl-CoA + CO2 + 2 H+ <=> 2 Oxidized ferredoxin + 2-Oxoglutarate + CoA (R01197, EC 1.2.7.11, 1.2.7.3). Catalysed by 2-oxoglutarate/2-oxoacid ferredoxin oxidoreductase subunit alpha: LI99_22985; 2-oxoglutarate/2-oxoacid ferredoxin oxidoreductase subunit beta: LI99_22980.
7. Succinyl-CoA <=> Succinate. ATP + Succinate + CoA <=> ADP + Orthophosphate + Succinyl-CoA (R00405, EC 6.2.1.5). Catalysed by succinyl-CoA synthetase alpha subunit: LI99_27315; succinyl-CoA synthetase beta subunit: LI99_27320.
8. Succinate <=> Fumarate. Quinone + Succinate <=> Hydroquinone + Fumarate (R02164, EC 1.3.5.1). Catalysed by succinate dehydrogenase flavoprotein subunit: sdhA (LI99_02080), LI99_08345, LI99_08455; succinate dehydrogenase iron-sulfur subunit: LI99_02075, LI99_08340; succinate dehydrogenase cytochrome b subunit: LI99_08355; succinate dehydrogenase membrane anchor subunit: LI99_08350.
9. Fumarate <=> (S)-Malate. (S)-Malate <=> Fumarate + H2O (R01082, EC 4.2.1.2). Catalysed by fumarate hydratase, class I: LI99_14860; fumarate hydratase, class II: aspA (LI99_25920).
10. (S)-Malate => Oxaloacetate. (S)-Malate + Quinone <=> Oxaloacetate + Hydroquinone (R00361, EC 1.1.5.4). Catalysed by malate dehydrogenase (quinone): LI99_13005.

Reaction sequence 2:
1. Pyruvate + Thiamin diphosphate => 2-(alpha-Hydroxyethyl)thiamine diphosphate. Pyruvate + Thiamin diphosphate <=> 2-(alpha-Hydroxyethyl)thiamine diphosphate + CO2 (R00014, EC 1.2.4.1). Catalysed by pyruvate dehydrogenase E1 component: LI99_21430.
2. 2-(alpha-Hydroxyethyl)thiamine diphosphate + Enzyme N6-(lipoyl)lysine <=> [Dihydrolipoyllysine-residue acetyltransferase] S-acetyldihydrolipoyllysine + Thiamin diphosphate (R03270, EC 1.2.4.1). Catalysed by pyruvate dehydrogenase E1 component: LI99_21430.
3. [Dihydrolipoyllysine-residue acetyltransferase] S-acetyldihydrolipoyllysine <=> Acetyl-CoA + Enzyme N6-(dihydrolipoyl)lysine. Acetyl-CoA + Enzyme N6-(dihydrolipoyl)lysine <=> CoA + [Dihydrolipoyllysine-residue acetyltransferase] S-acetyldihydrolipoyllysine (R02569, EC 2.3.1.12). Catalysed by pyruvate dehydrogenase E2 component (dihydrolipoyllysine-residue acetyltransferase): LI99_21235.
Alternative to steps 1-3: Pyruvate => Acetyl-CoA. Pyruvate + CoA + NAD+ <=> Acetyl-CoA + CO2 + NADH + H+ (R00209, EC 1.2.1.104). Catalysed by pyruvate dehydrogenase E1 component: LI99_21430; dihydrolipoyl dehydrogenase: LI99_04490; pyruvate dehydrogenase E2 component (dihydrolipoyllysine-residue acetyltransferase): LI99_21235. Alternatively: 2 Reduced ferredoxin + Acetyl-CoA + CO2 + 2 H+ <=> 2 Oxidized ferredoxin + Pyruvate + CoA (R01196, EC 1.2.7.11). Catalysed by 2-oxoglutarate/2-oxoacid ferredoxin oxidoreductase subunit alpha: LI99_22985; 2-oxoglutarate/2-oxoacid ferredoxin oxidoreductase subunit beta: LI99_22980.
4. Enzyme N6-(dihydrolipoyl)lysine <=> Enzyme N6-(lipoyl)lysine. Reaction R07618 (LI99_04490), as in step 6 of reaction sequence 1.

Further reactions:
Oxaloacetate => Phosphoenolpyruvate. GTP + Oxaloacetate <=> GDP + Phosphoenolpyruvate + CO2 (R00431, EC 4.1.1.32). Catalysed by phosphoenolpyruvate carboxykinase (GTP): LI99_01280.
Oxaloacetate => Phosphoenolpyruvate. ITP + Oxaloacetate <=> IDP + Phosphoenolpyruvate + CO2 (R00726, EC 4.1.1.32). Catalysed by phosphoenolpyruvate carboxykinase (GTP): LI99_01280.
Pyruvate => Oxaloacetate. ATP + Pyruvate + HCO3- <=> ADP + Orthophosphate + Oxaloacetate (R00344, EC 6.4.1.1). Catalysed by pyruvate carboxylase: LI99_11995, LI99_32860.

Name of this pathway: Citrate cycle (TCA cycle) - Mycolicibacterium smegmatis INHR1
KEGG pathway msn00020
Class: Metabolism > Carbohydrate metabolism

Modules complete in this genome:
Citrate cycle, first carbon oxidation, oxaloacetate => 2-oxoglutarate (M00010)
Citrate cycle, second carbon oxidation, 2-oxoglutarate => oxaloacetate (M00011)
Gluconeogenesis, oxaloacetate => fructose-6P (M00003)
Citrate cycle (TCA cycle, Krebs cycle) (M00009)
Pyruvate oxidation, pyruvate => acetyl-CoA (M00307)
Methylcitrate cycle (M00982)
